Vancomycin resistance - Massilia sp. NR 4-1
KEGG pathway mnr01502
Organism: Massilia sp. NR 4-1 (Prokaryotes > Bacteria > Betaproteobacteria > Massilia)
Projected from a reference pathway through KEGG orthologs, so not all of it need apply to this organism.
Class: Human Diseases > Drug resistance: antimicrobial

Vancomycin (VCM) is a glycopeptide antibiotic agent that inhibits the synthesis of peptidolgycan in the production of bacterial cell walls. It is active in most Gram-positive bacteria and acts by binding to the D-Ala-D-Ala C-terminus of pentapeptide, thus blocking the addition of subunits to the peptidoglycan backbone. The resistance to VCM was first described among enterococci in the late 1980s in Europe. Subsequently, vancomycin-resistant enteococci (VRE) have been observed in many countries. The genes encoding resistance are carried on plasmids that can tranfer themselves from cell to cell and on tranponsons that can jump from plamids to the chromosome. Up to now, at least six resistance operon types are characterized, namely VanA, VanB, VanC, VanD, VanE and VanG. The VanA and VanB operons are detected on plasmids or in the chromosome, whereas the rest are found in the chromosome. In addition, Streptomyces, which is non-pathogenic, non-glycopeptide-producing actinomycete, also shows high-level resistance to VCM. In Streptomyces, novel genes (vanK and vanJ) are characterized with no counterparts found in the resistance clusters of pathogenic bacteria. The expression of vancomycin resistance pathway is induced by the VanS-VanR two component system, and D-Ala-D-Lac or D-Ala-D-Ser dipsipeptides are formed in place of D-Ala-D-Ala dipeptide. Thus, VCM cannot bind to pentadepsipeptide[D-Lac] or pentadepsipeptide[D-Ser]. The D-Ala-D-Lac variation shows high levels of resistance to VCM, especially in VanA type, wheras the D-Ala-D-Ser variation shows low levels of resistance. The modified pepidoglycan can interact with cross-linking enzymes (PBPs), thus cell wall is successfully formed.

Genes
* ACZ75_19645: D-alanyl-D-alanine dipeptidase [K08641; EC 3.4.13.22]
* ACZ75_14020: D-alanine--D-alanine ligase [K01921; EC 6.3.2.4]
* ACZ75_09345: alanine racemase [K01775; EC 5.1.1.1]
* ACZ75_14050: UDP-N-acetylmuramoyl-tripeptide--D-alanyl-D-alanine ligase [K01929; EC 6.3.2.10]
* ACZ75_14045: phospho-N-acetylmuramoyl-pentapeptide-transferase [K01000; EC 2.7.8.13]
* ACZ75_14030: UDP-diphospho-muramoylpentapeptide beta-N-acetylglucosaminyltransferase [K02563; EC 2.4.1.227]
